A KEGG organism pathway
Organism: Rickettsia prowazekii NMRC Madrid E (Prokaryotes > Bacteria > Alphaproteobacteria > Rickettsia)
Genes are placed on KEGG's reference pathway by orthology. The organism may not use every step.

## Reactions
  L-Alanine <=> D-Alanine (R00401, EC 5.1.1.1). Catalysed by alanine racemase: H374_620.
  D-Alanine => D-Alanyl-D-alanine. ATP + 2 D-Alanine <=> ADP + Orthophosphate + D-Alanyl-D-alanine (R01150, EC 6.3.2.4). Catalysed by D-alanine-D-alanine ligase: H374_8420.
  D-Glutamate => UDP-N-acetylmuramoyl-L-alanyl-D-glutamate. ATP + UDP-N-acetylmuramoyl-L-alanine + D-Glutamate <=> ADP + Orthophosphate + UDP-N-acetylmuramoyl-L-alanyl-D-glutamate (R02783, EC 6.3.2.9). Catalysed by UDP-N-acetylmuramoylalanine--D-glutamate ligase: H374_6620.
  LL-2,6-Diaminoheptanedioate <=> meso-2,6-Diaminoheptanedioate (R02735, EC 5.1.1.7). Catalysed by diaminopimelate epimerase: H374_6560.

This pathway is D-Amino acid metabolism - Rickettsia prowazekii NMRC Madrid E.
KEGG pathway rpn00470
Class: Metabolism > Metabolism of other amino acids
